EMBL GEMs Campylobacter hyointestinalis subsp lawsonii LMG 15993: Fatty acid activation
Organism: Campylobacter hyointestinalis subsp lawsonii LMG 15993
3 reactions and 1 gene.
The model file names no subsystems; reactions are grouped by the subsystem or pathway that their identifiers have in BiGG, VMH, KEGG or MetaCyc, so a group may be only a fragment of its pathway.

1. Fatty acid  CoA ligase  hexadecanoate, EC 6.2.1.3
   ATP + CoA + Hexadecanoate (n-C16:0) => AMP + Palmitoyl-CoA (n-C16:0CoA) + Diphosphate  (cytosol)
   Genes: WP_063998863.1

2. Fatty acid  CoA ligase  hexadecenoate
   ATP + CoA + Hexadecenoate (n-C16:1) => AMP + Hexadecenoyl-CoA (n-C16:1CoA) + Diphosphate  (cytosol)
   Genes: WP_063998863.1

3. Fatty acid  CoA ligase  octadecenoate
   ATP + CoA + Octadecenoate (n-C18:1) => AMP + Octadecenoyl-CoA (n-C18:1CoA) + Diphosphate  (cytosol)
   Genes: WP_063998863.1